AGORA2 Campylobacter jejuni subsp jejuni S3: Tryptophan metabolism
Organism: Campylobacter jejuni subsp jejuni S3
13 reactions and 17 genes.

reaction | equation | compartment | EC | gene rule | PMID
AMCOXO: 2-Aminomuconate Reductase | 2-aminomuconate(2-) + H2O + H+ + NADPH -> 2-oxoadipate(2-) + NADP+ + Ammonium | cytosol | 1.5.1.- | WP_002867234.1 | -
ANS: anthranilate synthase | chorismate + L-glutamine -> anthranilate + L-glutamate + H+ + Pyruvate | cytosol | 4.1.3.27 | 718271.4.334_1.peg or 718271.4.335_2_5.peg | -
ANPRT: anthranilate phosphoribosyltransferase | anthranilate + 5-Phospho-alpha-D-ribose 1-diphosphate -> Diphosphate + N-(5-Phospho-D-ribosyl)anthranilate | cytosol | 2.4.2.18 | 718271.4.335_2_5.peg | -
PRAI: phosphoribosylanthranilate isomerase | N-(5-Phospho-D-ribosyl)anthranilate <-> 1-(2-Carboxyphenylamino)-1-deoxy-D-ribulose 5-phosphate | cytosol | 5.3.1.24 | 718271.4.336_6.peg | -
IGPS: indole-3-glycerol-phosphate synthase | 1-(2-Carboxyphenylamino)-1-deoxy-D-ribulose 5-phosphate + H+ -> C-(3-Indolyl)-glycerol 3-phosphate + CO2 + H2O | cytosol | 4.1.1.48 | 718271.4.487_9.peg | -
TRPS1: tryptophan synthase (indoleglycerol phosphate) | C-(3-Indolyl)-glycerol 3-phosphate + L-serine -> Glyceraldehyde 3-phosphate + H2O + L-tryptophan | cytosol | 4.2.1.20 | 718271.4.337_11.peg or 718271.4.338_10.peg | -
TRPS3r: (1S,2R)-1-C-(indol-3-yl)glycerol 3-phosphate | C-(3-Indolyl)-glycerol 3-phosphate <-> Glyceraldehyde 3-phosphate + Indole | cytosol | 4.2.1.20 | (CJS3_RS01675 and CJS3_RS01680) or CJS3_RS05140 | -
TRPS2: tryptophan synthase (indole) | Indole + L-serine -> H2O + L-tryptophan | cytosol | 4.2.1.122, 4.2.1.20 | (CJS3_RS01675 and CJS3_RS01680) or CJS3_RS05140 | -
ANS2: anthranilate synthase 2 | chorismate + Ammonium -> anthranilate + H2O + H+ + Pyruvate | cytosol | 4.1.3.27 | CJS3_RS01660 and CJS3_RS01665 | -
FEDHPNTOR: 5-(2-Formylethyl)-4,6-dihydroxypicolinate: NADP+ Oxidoreductase | 5-(beta-Formylethyl)-4,6-dihydroxypicolinate + H2O + NADP+ <-> 5-(beta-Carboxyethyl)-4,6-dihydroxypicolinate + 2 H+ + NADPH | cytosol | - | WP_002859182.1 or CJS3_RS05285 | -
FEDHPOR: 5-(2-Formylethyl)-4,6-dihydroxypicolinate: NAD+ Oxidoreductase | 5-(beta-Formylethyl)-4,6-dihydroxypicolinate + H2O + NAD+ <-> 5-(beta-Carboxyethyl)-4,6-dihydroxypicolinate + 2 H+ + NADH | cytosol | - | CJS3_RS05285 or WP_002859182.1 | -
HMR_4227: Catalase | 2 3-hydroxyanthranilate + 4 O2 -> Cinnavalininate + 2 Hydrogen peroxide + 4 H+ + 2 superoxide | cytosol | 1.11.1.6 | WP_011049970.1 or CJS3_RS07290 | -
PCLAD: Picolinic Acid Decarboxylase | cis,cis-2-amino-3-(3-oxoprop-1-enyl)but-2-enedioate + H+ -> 2-aminomuconate 6-semialdehyde(1-) + CO2 | cytosol | 4.1.1.45 | WP_002867446.1 | -

Genes: WP_002867234.1, 718271.4.335_2_5.peg, 718271.4.334_1.peg, CJS3_RS01660, CJS3_RS01665, WP_002859182.1, CJS3_RS05285, WP_011049970.1, CJS3_RS07290, 718271.4.487_9.peg, WP_002867446.1, 718271.4.336_6.peg, 718271.4.337_11.peg, 718271.4.338_10.peg, CJS3_RS01675, CJS3_RS01680, CJS3_RS05140